# Cardiolipin Biosynthesis CL(18:0/22:6(4Z,7Z,10Z,13Z,16Z,19Z)/16:0/18:0) (SMP0651521)

Organism: Rattus norvegicus
Category: Metabolite Pathway / Metabolic
Propagated by homology from SMP0213641

## Description
Cardiolipin (CL) is an important component of the inner mitochondrial membrane where it constitutes about 20% of the total lipid composition. It is essential for the optimal function of numerous enzymes that are involved in mitochondrial energy metabolism (Wikipedia). Cardiolipin biosynthesis occurs mainly in the mitochondria, but there also exists an alternative synthesis route for CDP-diacylglycerol that takes place in the endoplasmic reticulum. This second route may supplement this pathway. All membrane-localized enzymes are coloured dark green in the image. First, dihydroxyacetone phosphate (or glycerone phosphate) from glycolysis is used by the cytosolic enzyme glycerol-3-phosphate dehydrogenase [NAD(+)] to synthesize sn-glycerol 3-phosphate. Second, the mitochondrial outer membrane enzyme glycerol-3-phosphate acyltransferase esterifies an acyl-group to the sn-1 position of sn-glycerol 3-phosphate to form 1-acyl-sn-glycerol 3-phosphate (lysophosphatidic acid or LPA). Third, the enzyme 1-acyl-sn-glycerol-3-phosphate acyltransferase converts LPA into phosphatidic acid (PA or 1,2-diacyl-sn-glycerol 3-phosphate) by esterifying an acyl-group to the sn-2 position of the glycerol backbone. PA is then transferred to the inner mitochondrial membrane to continue cardiolipin synthesis. Fourth, magnesium-dependent phosphatidate cytidylyltransferase catalyzes the conversion of PA into CDP-diacylglycerol. Fifth, CDP-diacylglycerol--glycerol-3-phosphate 3-phosphatidyltransferase synthesizes phosphatidylglycerophosphate (PGP). Sixth, phosphatidylglycerophosphatase and protein-tyrosine phosphatase dephosphorylates PGP to form phosphatidylglycerol (PG). Last, cardiolipin synthase catalyzes the synthesis of cardiolipin by transferring a phosphatidyl group from a second CDP-diacylglycerol to PG. It requires a divalent metal cation cofactor.

## References
PMID 15057822, PMID 22673903, PMID 15489334, PMID 15632090